A KEGG organism pathway
Organism: Agrobacterium pusense IRBG74 (Prokaryotes > Bacteria > Alphaproteobacteria > Agrobacterium)
Derived from the reference map by orthology, which does not show that the pathway is active here.
Only part of this genome's gene assignments is listed here. (part 4 of 9)

[Reaction sequence 59 (genes listed for only part of it)]
Step 3: 2,5-Diaminopyrimidine nucleoside triphosphate <=> 2,5-Diamino-6-(5'-triphosphoryl-3',4'-trihydroxy-2'-oxopentyl)-amino-4-oxopyrimidine. Reaction R05048 (folE), as in step 3 of reaction sequence 10.
Step 4: 2,5-Diamino-6-(5'-triphosphoryl-3',4'-trihydroxy-2'-oxopentyl)-amino-4-oxopyrimidine <=> 7,8-Dihydroneopterin 3'-triphosphate. Reaction R04639 (folE), as in step 4 of reaction sequence 10.
Step 5: 7,8-Dihydroneopterin 3'-triphosphate <=> Dihydroneopterin phosphate. Reaction R04638.
Step 6: Dihydroneopterin phosphate <=> 7,8-Dihydroneopterin. Reaction R04621.
Step 7: 7,8-Dihydroneopterin <=> 6-(Hydroxymethyl)-7,8-dihydropterin. 7,8-Dihydroneopterin <=> Glycolaldehyde + 6-(Hydroxymethyl)-7,8-dihydropterin (R03504, EC 4.1.2.25). Catalysed by 7,8-dihydroneopterin aldolase/epimerase/oxygenase: folB (BN877_I1336).
Step 8: 6-(Hydroxymethyl)-7,8-dihydropterin <=> 6-Hydroxymethyl-7,8-dihydropterin diphosphate. ATP + 6-(Hydroxymethyl)-7,8-dihydropterin <=> AMP + 6-Hydroxymethyl-7,8-dihydropterin diphosphate (R03503, EC 2.7.6.3). Catalysed by 2-amino-4-hydroxy-6-hydroxymethyldihydropteridine diphosphokinase: folK (BN877_I1337).
Step 9: From the product of step 7: 6-(Hydroxymethyl)-7,8-dihydropterin <=> Dihydropteroate. 6-(Hydroxymethyl)-7,8-dihydropterin + 4-Aminobenzoate <=> Dihydropteroate + H2O (R03066, EC 2.5.1.15). Catalysed by dihydropteroate synthase: folP (BN877_I1335).
Step 10: From the product of step 8: 6-Hydroxymethyl-7,8-dihydropterin diphosphate <=> Dihydropteroate. 6-Hydroxymethyl-7,8-dihydropterin diphosphate + 4-Aminobenzoate <=> Diphosphate + Dihydropteroate (R03067, EC 2.5.1.15). Catalysed by dihydropteroate synthase: folP.
Step 11: Dihydropteroate <=> Dihydrofolate. ATP + Dihydropteroate + L-Glutamate <=> ADP + Orthophosphate + Dihydrofolate (R02237, EC 6.3.2.12, 6.3.2.17). Catalysed by dihydrofolate synthase / folylpolyglutamate synthase: BN877_I0022.
Step 12: Dihydrofolate <=> Tetrahydrofolate. Tetrahydrofolate + NAD+ <=> Dihydrofolate + NADH + H+ (R00936, EC 1.5.1.3). Catalysed by dihydrofolate reductase: folA (BN877_I2123). Alternatively: Tetrahydrofolate + NADP+ <=> Dihydrofolate + NADPH + H+ (R00939, EC 1.5.1.3). Catalysed by dihydrofolate reductase: folA.

[Reaction sequence 60 (genes listed for only part of it)]
Step 1: CO2 + D-Ribulose 1,5-bisphosphate <=> 3-Phospho-D-glycerate. Reaction R00024.
Step 2: 3-Phospho-D-glycerate <=> 3-Phospho-D-glyceroyl phosphate. Reaction R01512 (cbbK), as in step 3 of reaction sequence 16.
Step 3: 3-Phospho-D-glyceroyl phosphate <=> D-Glyceraldehyde 3-phosphate. Reaction R01061 (cbbG), as in step 2 of reaction sequence 16.
Step 4: D-Glyceraldehyde 3-phosphate <=> Glycerone phosphate. Reaction R01015 (tpiA), as in step 1 of reaction sequence 16.
Step 5: D-Glyceraldehyde 3-phosphate + Glycerone phosphate <=> D-Fructose 1,6-bisphosphate. D-Fructose 1,6-bisphosphate <=> Glycerone phosphate + D-Glyceraldehyde 3-phosphate (R01068, EC 4.1.2.13). Catalysed by fructose-bisphosphate aldolase, class I: BN877_II0688.
Step 6: D-Fructose 1,6-bisphosphate <=> D-Fructose 6-phosphate. Reaction R00762.
Step 7: D-Fructose 6-phosphate + D-Glyceraldehyde 3-phosphate <=> D-Erythrose 4-phosphate + D-Xylulose 5-phosphate. Reaction R01067 (cbbT, BN877_p0593, BN877_p0594), as in step 8 of reaction sequence 3.
Step 8: D-Erythrose 4-phosphate + Glycerone phosphate <=> Sedoheptulose 1,7-bisphosphate. Sedoheptulose 1,7-bisphosphate <=> Glycerone phosphate + D-Erythrose 4-phosphate (R01829, EC 4.1.2.13). Catalysed by fructose-bisphosphate aldolase, class I: BN877_II0688.
Step 9: From the product of step 7: D-Erythrose 4-phosphate + D-Fructose 6-phosphate <=> Sedoheptulose 7-phosphate + D-Glyceraldehyde 3-phosphate. Reaction R08575 (talB), as in step 7 of reaction sequence 3.
Step 10: From the product of step 8: Sedoheptulose 1,7-bisphosphate <=> Sedoheptulose 7-phosphate. Reaction R01845.
Step 11: Sedoheptulose 7-phosphate + D-Glyceraldehyde 3-phosphate <=> D-Ribose 5-phosphate + D-Xylulose 5-phosphate. Reaction R01641 (cbbT, BN877_p0593, BN877_p0594), as in step 6 of reaction sequence 3.
Step 12: D-Ribose 5-phosphate <=> D-Ribulose 5-phosphate. Reaction R01056 (rpiA), as in step 5 of reaction sequence 3.
Step 13: From the product of step 11: D-Xylulose 5-phosphate <=> D-Ribulose 5-phosphate. Reaction R01529 (cbbE), as in step 4 of reaction sequence 3.
Step 14: D-Ribulose 5-phosphate <=> D-Ribulose 1,5-bisphosphate. Reaction R01523.

[Reaction sequence 61 (genes listed for only part of it)]
Step 1: Uroporphyrinogen III <=> Precorrin 2. Reaction R03194 (cysG1, cysG2, cobA), as in step 1 of reaction sequence 58.
Step 2: Precorrin 2 <=> Precorrin 3A. S-Adenosyl-L-methionine + Precorrin 2 <=> S-Adenosyl-L-homocysteine + Precorrin 3A + H+ (R03948, EC 2.1.1.130). Catalysed by precorrin-2/cobalt-factor-2 C20-methyltransferase: cobI.
Step 3: Precorrin 3A <=> Precorrin 3B. Precorrin 3A + Oxygen + NADH + H+ <=> Precorrin 3B + NAD+ + H2O (R05217, EC 1.14.13.83). Catalysed by precorrin-3B synthase: cobG (BN877_I2891).
Step 4: Precorrin 3B <=> Precorrin 4. S-Adenosyl-L-methionine + Precorrin 3B <=> S-Adenosyl-L-homocysteine + Precorrin 4 (R05180, EC 2.1.1.131). Catalysed by precorrin-3B C17-methyltransferase / cobalt-factor III methyltransferase: cobJ.
Step 5: Precorrin 4 <=> Precorrin 5. S-Adenosyl-L-methionine + Precorrin 4 <=> S-Adenosyl-L-homocysteine + Precorrin 5 (R05181, EC 2.1.1.133). Catalysed by precorrin-4/cobalt-precorrin-4 C11-methyltransferase: cobM.
Step 6: Precorrin 5 <=> Precorrin 6X. Reaction R05219.
Step 7: Precorrin 6X <=> Precorrin 6Y. Precorrin 6Y + NADP+ <=> Precorrin 6X + NADPH + H+ (R05150, EC 1.3.1.54). Catalysed by precorrin-6A/cobalt-precorrin-6A reductase: cobK.
Step 8: Precorrin 6Y <=> Precorrin 8X. 2 S-Adenosyl-L-methionine + Precorrin 6Y <=> 2 S-Adenosyl-L-homocysteine + Precorrin 8X + CO2 (R05149, EC 2.1.1.132). Catalysed by precorrin-6B C5,15-methyltransferase / cobalt-precorrin-6B C5,C15-methyltransferase: cobL.
Step 9: Precorrin 8X <=> Hydrogenobyrinate (R05177, EC 5.4.99.61). Catalysed by precorrin-8X/cobalt-precorrin-8 methylmutase: cobH.
Step 10: Hydrogenobyrinate <=> Hydrogenobyrinate a,c diamide. Hydrogenobyrinate + 2 L-Glutamine + 2 ATP + 2 H2O <=> Hydrogenobyrinate a,c diamide + 2 Orthophosphate + 2 L-Glutamate + 2 ADP (R05224, EC 6.3.5.9). Catalysed by cobyrinic acid a,c-diamide synthase: cobB.
Step 11: Hydrogenobyrinate a,c diamide <=> Cob(II)yrinate a,c diamide. Hydrogenobyrinate a,c diamide + Cobalt ion + ATP + H2O <=> Cob(II)yrinate a,c diamide + Orthophosphate + ADP + H+ (R05227, EC 6.6.1.2). Catalysed by cobaltochelatase CobN: cobN (BN877_I2892); cobaltochelatase CobS: cobS (BN877_II0628); cobaltochelatase CobT: cobT (BN877_II0627).

[Reaction sequence 62 (genes listed for only part of it)]
Step 1: UDP-N-acetyl-alpha-D-glucosamine <=> UDP-3-O-(3-hydroxytetradecanoyl)-N-acetylglucosamine. (3R)-3-Hydroxytetradecanoyl-[acyl-carrier protein] + UDP-N-acetyl-alpha-D-glucosamine <=> Acyl-carrier protein + UDP-3-O-(3-hydroxytetradecanoyl)-N-acetylglucosamine (R04567, EC 2.3.1.129). Catalysed by UDP-N-acetylglucosamine acyltransferase: lpxA (BN877_I1370).
Step 2: UDP-3-O-(3-hydroxytetradecanoyl)-N-acetylglucosamine <=> UDP-3-O-(3-hydroxytetradecanoyl)-D-glucosamine. UDP-3-O-(3-hydroxytetradecanoyl)-N-acetylglucosamine + H2O <=> UDP-3-O-(3-hydroxytetradecanoyl)-D-glucosamine + Acetate (R04587, EC 3.5.1.108). Catalysed by UDP-3-O-[3-hydroxymyristoyl] N-acetylglucosamine deacetylase: lpxC (BN877_I2161).
Step 3: UDP-3-O-(3-hydroxytetradecanoyl)-D-glucosamine <=> UDP-2,3-bis(3-hydroxytetradecanoyl)glucosamine. UDP-3-O-(3-hydroxytetradecanoyl)-D-glucosamine + (3R)-3-Hydroxytetradecanoyl-[acyl-carrier protein] <=> UDP-2,3-bis(3-hydroxytetradecanoyl)glucosamine + Acyl-carrier protein (R04550, EC 2.3.1.191). Catalysed by UDP-3-O-[3-hydroxymyristoyl] glucosamine N-acyltransferase: lpxD (BN877_I1368).
Step 4: UDP-2,3-bis(3-hydroxytetradecanoyl)glucosamine <=> Lipid X. UDP-2,3-bis(3-hydroxytetradecanoyl)glucosamine + H2O <=> UMP + Lipid X (R04549, EC 3.6.1.54). Catalysed by UDP-2,3-diacylglucosamine hydrolase: BN877_I1371.
Step 5: UDP-2,3-bis(3-hydroxytetradecanoyl)glucosamine + Lipid X <=> Lipid A disaccharide. UDP-2,3-bis(3-hydroxytetradecanoyl)glucosamine + Lipid X <=> UDP + Lipid A disaccharide (R04606, EC 2.4.1.182). Catalysed by lipid-A-disaccharide synthase: lpxB (BN877_I1372).
Step 6: Lipid A disaccharide <=> 2,3,2'3'-Tetrakis(3-hydroxytetradecanoyl)-D-glucosaminyl-1,6-beta-D-glucosamine 1,4'-bisphosphate. ATP + Lipid A disaccharide <=> ADP + 2,3,2'3'-Tetrakis(3-hydroxytetradecanoyl)-D-glucosaminyl-1,6-beta-D-glucosamine 1,4'-bisphosphate (R04657, EC 2.7.1.130). Catalysed by tetraacyldisaccharide 4'-kinase: lpxK (BN877_I0673).
Step 7: 2,3,2'3'-Tetrakis(3-hydroxytetradecanoyl)-D-glucosaminyl-1,6-beta-D-glucosamine 1,4'-bisphosphate <=> 3-Deoxy-D-manno-octulosonyl-lipid IV(A). 2,3,2'3'-Tetrakis(3-hydroxytetradecanoyl)-D-glucosaminyl-1,6-beta-D-glucosamine 1,4'-bisphosphate + CMP-3-deoxy-D-manno-octulosonate <=> 3-Deoxy-D-manno-octulosonyl-lipid IV(A) + CMP (R04658, EC 2.4.99.12). Catalysed by 3-deoxy-D-manno-octulosonic-acid transferase: kdtA (BN877_I0671).
Step 8: 3-Deoxy-D-manno-octulosonyl-lipid IV(A) <=> KDO2-lipid IVA. 3-Deoxy-D-manno-octulosonyl-lipid IV(A) + CMP-3-deoxy-D-manno-octulosonate <=> KDO2-lipid IVA + CMP (R05074, EC 2.4.99.13). Catalysed by 3-deoxy-D-manno-octulosonic-acid transferase: kdtA.
Step 9: KDO2-lipid IVA <=> Lauroyl-KDO2-lipid IV(A). Dodecanoyl-[acyl-carrier protein] + KDO2-lipid IVA <=> Lauroyl-KDO2-lipid IV(A) + Acyl-carrier protein (R05146, EC 2.3.1.241). Catalysed by Kdo2-lipid IVA lauroyltransferase/acyltransferase: BN877_I1559.
Step 10: Lauroyl-KDO2-lipid IV(A) <=> KDO2-lipid A. Reaction R05075.

[Reaction sequence 63 (genes listed for only part of it)]
Step 1: L-Glutamate <=> L-Glutamyl-tRNA(Glu). tRNA(Glu) + L-Glutamate + ATP <=> L-Glutamyl-tRNA(Glu) + Diphosphate + AMP (R05578, EC 6.1.1.17). Catalysed by glutamyl-tRNA synthetase: gltX (BN877_II0277).
Step 2: L-Glutamyl-tRNA(Glu) <=> (S)-4-Amino-5-oxopentanoate. Reaction R04109.
Step 3: (S)-4-Amino-5-oxopentanoate <=> 5-Aminolevulinate. Reaction R02272.
Step 4: 5-Aminolevulinate <=> Porphobilinogen. 2 5-Aminolevulinate <=> Porphobilinogen + 2 H2O (R00036, EC 4.2.1.24). Catalysed by porphobilinogen synthase: hemB (BN877_I1154).
Step 5: Porphobilinogen <=> Hydroxymethylbilane. 4 Porphobilinogen + H2O <=> Hydroxymethylbilane + 4 Ammonia (R00084, EC 2.5.1.61). Catalysed by hydroxymethylbilane synthase: hemC (BN877_I2736).
Step 6: Hydroxymethylbilane <=> Uroporphyrinogen III. Hydroxymethylbilane <=> Uroporphyrinogen III + H2O (R03165, EC 4.2.1.75). Catalysed by uroporphyrinogen-III synthase: hemD (BN877_I2737).
Step 7: Uroporphyrinogen III <=> Coproporphyrinogen III. Uroporphyrinogen III <=> Coproporphyrinogen III + 4 CO2 (R03197, EC 4.1.1.37). Catalysed by uroporphyrinogen decarboxylase: hemE (BN877_I2924).
Step 8: Coproporphyrinogen III <=> Protoporphyrinogen IX. Coproporphyrinogen III + Oxygen <=> Protoporphyrinogen IX + 2 CO2 + 2 H2O (R03220, EC 1.3.3.3). Catalysed by coproporphyrinogen III oxidase: hemF (BN877_I2324). Alternatively: Coproporphyrinogen III + 2 S-Adenosyl-L-methionine <=> Protoporphyrinogen IX + 2 CO2 + 2 L-Methionine + 2 5'-Deoxyadenosine (R06895, EC 1.3.98.3). Catalysed by oxygen-independent coproporphyrinogen III oxidase: hemN (BN877_I1566).
Step 9: Protoporphyrinogen IX <=> Protoporphyrin. Protoporphyrinogen IX + 3 Acceptor <=> Protoporphyrin + 3 Reduced acceptor (R12605, EC 1.3.99.-). Catalysed by protoporphyrinogen IX oxidase: BN877_II0836.
Step 10: Protoporphyrin <=> Heme. Protoporphyrin + Fe2+ <=> Heme + 2 H+ (R00310, EC 4.98.1.1). Catalysed by protoporphyrin/coproporphyrin ferrochelatase: hemH (BN877_II0724).

[Reaction sequence 64 (genes listed for only part of it)]
Step 1: Cob(II)yrinate a,c diamide <=> Adenosyl cobyrinate a,c diamide. 2 ATP + 2 Cob(II)yrinate a,c diamide + [Reduced NADPH---hemoprotein reductase] <=> 2 Triphosphate + 2 Adenosyl cobyrinate a,c diamide + [Oxidized NADPH---hemoprotein reductase] (R12184, EC 2.5.1.17). Catalysed by cob(I)alamin adenosyltransferase: pduO (BN877_II0596); cob(I)alamin adenosyltransferase: cobO (BN877_I2895).
Step 2: Adenosyl cobyrinate a,c diamide <=> Adenosyl cobyrinate hexaamide. Adenosyl cobyrinate a,c diamide + 4 L-Glutamine + 4 ATP + 4 H2O <=> Adenosyl cobyrinate hexaamide + 4 L-Glutamate + 4 Orthophosphate + 4 ADP (R05225, EC 6.3.5.10). Catalysed by adenosylcobyric acid synthase: cobQ (BN877_I2896).
Step 3: Adenosyl cobyrinate hexaamide <=> Adenosyl cobinamide. ATP + Adenosyl cobyrinate hexaamide + (R)-1-Aminopropan-2-ol <=> ADP + Orthophosphate + Adenosyl cobinamide (R07302, EC 6.3.1.10). Catalysed by cobalamin biosynthesis protein CobC: cobC (BN877_I2898); adenosylcobinamide-phosphate synthase: cobD (BN877_I2897).
Step 4: Adenosyl cobinamide <=> Adenosyl cobinamide phosphate. Adenosyl cobinamide + ATP <=> Adenosyl cobinamide phosphate + ADP (R05221, EC 2.7.1.156). Catalysed by adenosylcobinamide kinase / adenosylcobinamide-phosphate guanylyltransferase: cobP (BN877_I1513). Alternatively: Adenosyl cobinamide + GTP <=> Adenosyl cobinamide phosphate + GDP (R06558, EC 2.7.1.156). Catalysed by adenosylcobinamide kinase / adenosylcobinamide-phosphate guanylyltransferase: cobP.
  Alternative to steps 3-4: Adenosyl cobyrinate hexaamide <=> Adenosyl cobinamide phosphate. Adenosyl cobyrinate hexaamide + D-1-Aminopropan-2-ol O-phosphate + ATP <=> Adenosyl cobinamide phosphate + ADP + Orthophosphate (R06529, EC 6.3.1.10). Catalysed by cobalamin biosynthesis protein CobC: cobC; adenosylcobinamide-phosphate synthase: cobD.
Step 5: Adenosyl cobinamide phosphate <=> Adenosine-GDP-cobinamide. Adenosyl cobinamide phosphate + GTP <=> Adenosine-GDP-cobinamide + Diphosphate (R05222, EC 2.7.7.62). Catalysed by adenosylcobinamide kinase / adenosylcobinamide-phosphate guanylyltransferase: cobP.
Step 6: New starting compound: Dimethylbenzimidazole <=> N1-(5-Phospho-alpha-D-ribosyl)-5,6-dimethylbenzimidazole. Nicotinate D-ribonucleotide + Dimethylbenzimidazole <=> Nicotinate + N1-(5-Phospho-alpha-D-ribosyl)-5,6-dimethylbenzimidazole + H+ (R04148, EC 2.4.2.21). Catalysed by nicotinate-nucleotide--dimethylbenzimidazole phosphoribosyltransferase: cobU (BN877_I2001).
Step 7: N1-(5-Phospho-alpha-D-ribosyl)-5,6-dimethylbenzimidazole <=> alpha-Ribazole. Reaction R04594.
Step 8: Adenosine-GDP-cobinamide + alpha-Ribazole <=> Cobamide coenzyme. Cobamide coenzyme + GMP <=> Adenosine-GDP-cobinamide + alpha-Ribazole (R05223, EC 2.7.8.26). Catalysed by adenosylcobinamide-GDP ribazoletransferase: cobV (BN877_I2002).

[Reaction sequence 65 (genes listed for only part of it)]
Step 1: GTP <=> 2,5-Diamino-6-(5-phospho-D-ribosylamino)pyrimidin-4(3H)-one. GTP + 4 H2O <=> Formate + 2,5-Diamino-6-(5-phospho-D-ribosylamino)pyrimidin-4(3H)-one + 2 Orthophosphate (R00425, EC 3.5.4.25). Catalysed by 3,4-dihydroxy 2-butanone 4-phosphate synthase / GTP cyclohydrolase II: ribA (BN877_I0728).
Step 2: 2,5-Diamino-6-(5-phospho-D-ribosylamino)pyrimidin-4(3H)-one <=> 5-Amino-6-(5'-phosphoribosylamino)uracil. 2,5-Diamino-6-(5-phospho-D-ribosylamino)pyrimidin-4(3H)-one + H2O <=> 5-Amino-6-(5'-phosphoribosylamino)uracil + Ammonia (R03459, EC 3.5.4.26). Catalysed by diaminohydroxyphosphoribosylaminopyrimidine deaminase / 5-amino-6-(5-phosphoribosylamino)uracil reductase: ribD (BN877_I1162).
Step 3: 5-Amino-6-(5'-phosphoribosylamino)uracil <=> 5-Amino-6-(5'-phospho-D-ribitylamino)uracil. 5-Amino-6-(5'-phospho-D-ribitylamino)uracil + NADP+ <=> 5-Amino-6-(5'-phosphoribosylamino)uracil + NADPH + H+ (R03458, EC 1.1.1.193). Catalysed by diaminohydroxyphosphoribosylaminopyrimidine deaminase / 5-amino-6-(5-phosphoribosylamino)uracil reductase: ribD.
Step 4: 5-Amino-6-(5'-phospho-D-ribitylamino)uracil <=> 5-Amino-6-(1-D-ribitylamino)uracil. Reaction R07280.
Step 5: New starting compound: D-Ribulose 5-phosphate <=> L-3,4-Dihydroxybutan-2-one 4-phosphate. D-Ribulose 5-phosphate <=> L-3,4-Dihydroxybutan-2-one 4-phosphate + Formate (R07281, EC 4.1.99.12). Catalysed by 3,4-dihydroxy 2-butanone 4-phosphate synthase: ribB (BN877_I2005); 3,4-dihydroxy 2-butanone 4-phosphate synthase / GTP cyclohydrolase II: ribA.
Step 6: 5-Amino-6-(1-D-ribitylamino)uracil + L-3,4-Dihydroxybutan-2-one 4-phosphate <=> 6,7-Dimethyl-8-(D-ribityl)lumazine. 5-Amino-6-(1-D-ribitylamino)uracil + L-3,4-Dihydroxybutan-2-one 4-phosphate <=> 6,7-Dimethyl-8-(D-ribityl)lumazine + 2 H2O + Orthophosphate (R04457, EC 2.5.1.78). Catalysed by 6,7-dimethyl-8-ribityllumazine synthase: ribH (BN877_I1165).
Step 7: 6,7-Dimethyl-8-(D-ribityl)lumazine <=> Riboflavin. 2 6,7-Dimethyl-8-(D-ribityl)lumazine <=> Riboflavin + 5-Amino-6-(1-D-ribitylamino)uracil (R00066, EC 2.5.1.9). Catalysed by riboflavin synthase: ribC (BN877_I1163).
Step 8: Riboflavin <=> FMN. ATP + Riboflavin <=> ADP + FMN (R00549, EC 2.7.1.26). Catalysed by riboflavin kinase / FMN adenylyltransferase: ribF (BN877_I0660).
Step 9: FMN <=> FAD. ATP + FMN <=> Diphosphate + FAD (R00161, EC 2.7.7.2). Catalysed by riboflavin kinase / FMN adenylyltransferase: ribF.

[Reaction sequence 66 (genes listed for only part of it)]
Step 1: L-Leucine <=> 4-Methyl-2-oxopentanoate. L-Leucine + 2-Oxoglutarate <=> 4-Methyl-2-oxopentanoate + L-Glutamate (R01090, EC 2.6.1.42). Catalysed by branched-chain amino acid aminotransferase: BN877_I0856.
Step 2: 4-Methyl-2-oxopentanoate + Enzyme N6-(lipoyl)lysine => [Dihydrolipoyllysine-residue (2-methylpropanoyl)transferase] S-(3-methylbutanoyl)dihydrolipoyllysine. 4-Methyl-2-oxopentanoate + Thiamin diphosphate <=> 3-Methyl-1-hydroxybutyl-ThPP + CO2 (R07601, EC 1.2.4.4). Catalysed by 2-oxoisovalerate dehydrogenase E1 component subunit alpha: bkdA1 (BN877_II0489); 2-oxoisovalerate dehydrogenase E1 component subunit beta: bkdA2 (BN877_II0488). Then: 3-Methyl-1-hydroxybutyl-ThPP + Enzyme N6-(lipoyl)lysine <=> [Dihydrolipoyllysine-residue (2-methylpropanoyl)transferase] S-(3-methylbutanoyl)dihydrolipoyllysine + Thiamin diphosphate (R07602, EC 1.2.4.4). Catalysed by 2-oxoisovalerate dehydrogenase E1 component subunit alpha: bkdA1; 2-oxoisovalerate dehydrogenase E1 component subunit beta: bkdA2.
Step 3: [Dihydrolipoyllysine-residue (2-methylpropanoyl)transferase] S-(3-methylbutanoyl)dihydrolipoyllysine <=> 3-Methylbutanoyl-CoA + Enzyme N6-(dihydrolipoyl)lysine. 3-Methylbutanoyl-CoA + Enzyme N6-(dihydrolipoyl)lysine <=> CoA + [Dihydrolipoyllysine-residue (2-methylpropanoyl)transferase] S-(3-methylbutanoyl)dihydrolipoyllysine (R04097, EC 2.3.1.168). Catalysed by 2-oxoisovalerate dehydrogenase E2 component (dihydrolipoyl transacylase): bkdB (BN877_II0487).
Step 4: Enzyme N6-(dihydrolipoyl)lysine <=> Enzyme N6-(lipoyl)lysine. Reaction R07618 (lpdA1, lpdA2), as in step 6 of reaction sequence 2.
Step 5: From the product of step 3: 3-Methylbutanoyl-CoA <=> 3-Methylcrotonyl-CoA. 3-Methylbutanoyl-CoA + FAD <=> 3-Methylcrotonyl-CoA + FADH2 (R04095, EC 1.3.8.4, 1.3.8.7). Catalysed by acyl-CoA dehydrogenase: BN877_I2657; isovaleryl-CoA dehydrogenase: ivd (BN877_II0493).
Step 6: 3-Methylcrotonyl-CoA <=> 3-Methylglutaconyl-CoA. ATP + 3-Methylcrotonyl-CoA + HCO3- <=> ADP + Orthophosphate + 3-Methylglutaconyl-CoA (R04138, EC 6.4.1.4). Catalysed by 3-methylcrotonyl-CoA carboxylase alpha subunit: BN877_II0495; 3-methylcrotonyl-CoA carboxylase beta subunit: BN877_II0494.
Step 7: 3-Methylglutaconyl-CoA <=> (S)-3-Hydroxy-3-methylglutaryl-CoA. Reaction R02085.
Step 8: (S)-3-Hydroxy-3-methylglutaryl-CoA <=> Acetoacetate. (S)-3-Hydroxy-3-methylglutaryl-CoA <=> Acetyl-CoA + Acetoacetate (R01360, EC 4.1.3.4). Catalysed by hydroxymethylglutaryl-CoA lyase: hmgL (BN877_II0496).

[Reaction sequence 67 (genes listed for only part of it)]
Step 1: D-Glyceraldehyde 3-phosphate + Pyruvate <=> 1-Deoxy-D-xylulose 5-phosphate. Pyruvate + D-Glyceraldehyde 3-phosphate <=> 1-Deoxy-D-xylulose 5-phosphate + CO2 (R05636, EC 2.2.1.7). Catalysed by 1-deoxy-D-xylulose-5-phosphate synthase: dxs (BN877_I0720).
Step 2: 1-Deoxy-D-xylulose 5-phosphate <=> 2-C-Methyl-D-erythritol 4-phosphate. 2-C-Methyl-D-erythritol 4-phosphate + NADP+ <=> 1-Deoxy-D-xylulose 5-phosphate + NADPH + H+ (R05688, EC 1.1.1.267). Catalysed by 1-deoxy-D-xylulose-5-phosphate reductoisomerase: dxr (BN877_I2697).
Step 3: 2-C-Methyl-D-erythritol 4-phosphate <=> 4-(Cytidine 5'-diphospho)-2-C-methyl-D-erythritol. 2-C-Methyl-D-erythritol 4-phosphate + CTP <=> 4-(Cytidine 5'-diphospho)-2-C-methyl-D-erythritol + Diphosphate (R05633, EC 2.7.7.60). Catalysed by 2-C-methyl-D-erythritol 4-phosphate cytidylyltransferase / 2-C-methyl-D-erythritol 2,4-cyclodiphosphate synthase: ispDF (BN877_I1401).
Step 4: 4-(Cytidine 5'-diphospho)-2-C-methyl-D-erythritol <=> 2-Phospho-4-(cytidine 5'-diphospho)-2-C-methyl-D-erythritol. 4-(Cytidine 5'-diphospho)-2-C-methyl-D-erythritol + ATP <=> 2-Phospho-4-(cytidine 5'-diphospho)-2-C-methyl-D-erythritol + ADP (R05634, EC 2.7.1.148). Catalysed by 4-diphosphocytidyl-2-C-methyl-D-erythritol kinase: ispE (BN877_I0599).
Step 5: 2-Phospho-4-(cytidine 5'-diphospho)-2-C-methyl-D-erythritol <=> 2-C-Methyl-D-erythritol 2,4-cyclodiphosphate. 2-Phospho-4-(cytidine 5'-diphospho)-2-C-methyl-D-erythritol <=> 2-C-Methyl-D-erythritol 2,4-cyclodiphosphate + CMP (R05637, EC 4.6.1.12). Catalysed by 2-C-methyl-D-erythritol 4-phosphate cytidylyltransferase / 2-C-methyl-D-erythritol 2,4-cyclodiphosphate synthase: ispDF.
Step 6: 2-C-Methyl-D-erythritol 2,4-cyclodiphosphate <=> 1-Hydroxy-2-methyl-2-butenyl 4-diphosphate. 2-C-Methyl-D-erythritol 2,4-cyclodiphosphate + 2 Reduced ferredoxin <=> 1-Hydroxy-2-methyl-2-butenyl 4-diphosphate + H2O + 2 Oxidized ferredoxin (R08689, EC 1.17.7.1). Catalysed by (E)-4-hydroxy-3-methylbut-2-enyl-diphosphate synthase: ispG (BN877_I2808). Alternatively: 1-Hydroxy-2-methyl-2-butenyl 4-diphosphate + H2O + Oxidized flavodoxin <=> 2-C-Methyl-D-erythritol 2,4-cyclodiphosphate + Reduced flavodoxin (R10859, EC 1.17.7.3). Catalysed by (E)-4-hydroxy-3-methylbut-2-enyl-diphosphate synthase: ispG.
Step 7: 1-Hydroxy-2-methyl-2-butenyl 4-diphosphate <=> Isopentenyl diphosphate. 1-Hydroxy-2-methyl-2-butenyl 4-diphosphate + 2 Reduced ferredoxin + 2 H+ <=> Isopentenyl diphosphate + 2 Oxidized ferredoxin + H2O (R05884, EC 1.17.7.4). Catalysed by 4-hydroxy-3-methylbut-2-en-1-yl diphosphate reductase: ispH (BN877_I0752).
Step 8: Isopentenyl diphosphate <=> Dimethylallyl diphosphate. Reaction R01123.

[Reaction sequence 68 (genes listed for only part of it)]
Step 1: Malonyl-[acyl-carrier protein] <=> Malonyl-[acp] methyl ester. Reaction R09543.
Step 2: Malonyl-[acp] methyl ester <=> 3-Ketoglutaryl-[acp] methyl ester. Malonyl-[acp] methyl ester + Malonyl-[acyl-carrier protein] <=> 3-Ketoglutaryl-[acp] methyl ester + CO2 + Acyl-carrier protein (R10115, EC 2.3.1.179, 2.3.1.41). Catalysed by 3-oxoacyl-[acyl-carrier-protein] synthase I: fabB; 3-oxoacyl-[acyl-carrier-protein] synthase II: fabF1, fabF2, fabF3.
Step 3: 3-Ketoglutaryl-[acp] methyl ester <=> 3-Hydroxyglutaryl-[acp] methyl ester. 3-Ketoglutaryl-[acp] methyl ester + NADPH + H+ <=> 3-Hydroxyglutaryl-[acp] methyl ester + NADP+ (R10116, EC 1.1.1.100). Catalysed by 3-oxoacyl-[acyl-carrier protein] reductase: BN877_I0976, fabG1, BN877_I2620, BN877_I2628, fabG2, BN877_II0930, BN877_p0081, BN877_p0084, BN877_p0625.
Step 4: 3-Hydroxyglutaryl-[acp] methyl ester <=> Enoylglutaryl-[acp] methyl ester. 3-Hydroxyglutaryl-[acp] methyl ester <=> Enoylglutaryl-[acp] methyl ester + H2O (R10117, EC 4.2.1.59). Catalysed by 3-hydroxyacyl-[acyl-carrier-protein] dehydratase: fabZ1, fabZ2.
Step 5: Enoylglutaryl-[acp] methyl ester <=> Glutaryl-[acp] methyl ester. Enoylglutaryl-[acp] methyl ester + NADPH + H+ <=> Glutaryl-[acp] methyl ester + NADP+ (R10118, EC 1.3.1.10). Catalysed by enoyl-[acyl-carrier protein] reductase I: fabI1, fabI2.
Step 6: Glutaryl-[acp] methyl ester <=> 3-Ketopimeloyl-[acp] methyl ester. Glutaryl-[acp] methyl ester + Malonyl-[acyl-carrier protein] <=> 3-Ketopimeloyl-[acp] methyl ester + CO2 + Acyl-carrier protein (R10119, EC 2.3.1.179, 2.3.1.41). Catalysed by 3-oxoacyl-[acyl-carrier-protein] synthase I: fabB; 3-oxoacyl-[acyl-carrier-protein] synthase II: fabF1, fabF2, fabF3.
Step 7: 3-Ketopimeloyl-[acp] methyl ester <=> 3-Hydroxypimeloyl-[acp] methyl ester. 3-Ketopimeloyl-[acp] methyl ester + NADPH + H+ <=> 3-Hydroxypimeloyl-[acp] methyl ester + NADP+ (R10120, EC 1.1.1.100). Catalysed by 3-oxoacyl-[acyl-carrier protein] reductase: BN877_I0976, fabG1, BN877_I2620, BN877_I2628, fabG2, BN877_II0930, BN877_p0081, BN877_p0084, BN877_p0625.
Step 8: 3-Hydroxypimeloyl-[acp] methyl ester <=> Enoylpimeloyl-[acp] methyl ester. 3-Hydroxypimeloyl-[acp] methyl ester <=> Enoylpimeloyl-[acp] methyl ester + H2O (R10121, EC 4.2.1.59). Catalysed by 3-hydroxyacyl-[acyl-carrier-protein] dehydratase: fabZ1, fabZ2.
Step 9: Enoylpimeloyl-[acp] methyl ester <=> Pimeloyl-[acyl-carrier protein] methyl ester. Enoylpimeloyl-[acp] methyl ester + NADPH + H+ <=> Pimeloyl-[acyl-carrier protein] methyl ester + NADP+ (R10122, EC 1.3.1.10). Catalysed by enoyl-[acyl-carrier protein] reductase I: fabI1, fabI2.
Step 10: Pimeloyl-[acyl-carrier protein] methyl ester <=> Pimeloyl-[acyl-carrier protein]. Reaction R09725.

[Reaction sequence 69 (genes listed for only part of it)]
Step 1: Acetyl-CoA <=> Acetoacetyl-CoA. Reaction R00238 (BN877_I0479, BN877_I2618, phbA), as in step 28 of reaction sequence 57.
Step 2: Acetoacetyl-CoA <=> (R)-3-Hydroxybutanoyl-CoA. (R)-3-Hydroxybutanoyl-CoA + NADP+ <=> Acetoacetyl-CoA + NADPH + H+ (R01977, EC 1.1.1.36). Catalysed by acetoacetyl-CoA reductase: phbB (BN877_I2855).
Step 3: (R)-3-Hydroxybutanoyl-CoA <=> Crotonoyl-CoA. (R)-3-Hydroxybutanoyl-CoA <=> Crotonoyl-CoA + H2O (R03027, EC 4.2.1.55). Catalysed by 3-hydroxybutyryl-CoA dehydratase: maoC (BN877_p0414), BN877_p0428.
Step 4: Crotonoyl-CoA <=> (2S)-Ethylmalonyl-CoA. Reaction R09291.
Step 5: (2S)-Ethylmalonyl-CoA <=> (2R)-Ethylmalonyl-CoA (R09979, EC 5.1.99.1). Catalysed by methylmalonyl-CoA/ethylmalonyl-CoA epimerase: Putative.
Step 6: (2R)-Ethylmalonyl-CoA <=> (2S)-Methylsuccinyl-CoA. Reaction R09292.
Step 7: (2S)-Methylsuccinyl-CoA <=> 2-Methylfumaryl-CoA. Reaction R09293.
Step 8: 2-Methylfumaryl-CoA <=> L-erythro-3-Methylmalyl-CoA. Reaction R05076.
Step 9: L-erythro-3-Methylmalyl-CoA <=> Propanoyl-CoA + Glyoxylate. Reaction R00934.
Step 10: Glyoxylate <=> L-Malyl-CoA. Reaction R00473.
Step 11: L-Malyl-CoA <=> (S)-Malate. Reaction R10612.
Step 12: From the product of step 9: Propanoyl-CoA <=> (S)-Methylmalonyl-CoA. Reaction R01859 (pccA, BN877_II0589, bccA), as in step 1 of reaction sequence 42.
Step 13: (S)-Methylmalonyl-CoA <=> (R)-Methylmalonyl-CoA. Reaction R02765 (Putative), as in step 2 of reaction sequence 42.
Step 14: (R)-Methylmalonyl-CoA <=> Succinyl-CoA. Reaction R00833 (mutA), as in step 3 of reaction sequence 42.

[Reaction sequence 70 (genes listed for only part of it)]
Step 1: Chorismate <=> 4-Hydroxybenzoate. Reaction R01302.
Step 2: 4-Hydroxybenzoate + all-trans-Polyprenyl diphosphate <=> 4-Hydroxy-3-polyprenylbenzoate. all-trans-Polyprenyl diphosphate + 4-Hydroxybenzoate <=> 4-Hydroxy-3-polyprenylbenzoate + Diphosphate (R05000, EC 2.5.1.39). Catalysed by 4-hydroxybenzoate polyprenyltransferase: ubiA (BN877_I0621).
Step 3: 4-Hydroxy-3-polyprenylbenzoate <=> 2-Polyprenylphenol. 2-Polyprenylphenol + CO2 <=> 4-Hydroxy-3-polyprenylbenzoate (R04985, EC 4.1.1.98). Catalysed by 4-hydroxy-3-polyprenylbenzoate decarboxylase: ubiD (BN877_p0542); flavin prenyltransferase: ubiX (BN877_p0541).
Step 4: 2-Polyprenylphenol <=> 2-Polyprenyl-6-hydroxyphenol. 2-Polyprenylphenol + Prephenate + Acceptor <=> 2-Polyprenyl-6-hydroxyphenol + Phenylpyruvate + CO2 + Reduced acceptor (R13439, EC 1.97.1.15). Catalysed by 2-(all-trans-polyprenyl)phenol 6-hydroxylase (prephenate) UbiU: yhbU (BN877_p0545).
Step 5: 2-Polyprenyl-6-hydroxyphenol <=> 2-Polyprenyl-6-methoxyphenol. 2-Polyprenyl-6-hydroxyphenol + S-Adenosyl-L-methionine <=> 2-Polyprenyl-6-methoxyphenol + S-Adenosyl-L-homocysteine (R08769, EC 2.1.1.222). Catalysed by 2-polyprenyl-6-hydroxyphenyl methylase / 3-demethylubiquinone-9 3-methyltransferase: ubiG (BN877_II0524).
Step 6: 2-Polyprenyl-6-methoxyphenol <=> 2-Methoxy-6-all-trans-polyprenyl-1,4-benzoquinol. 2-Polyprenyl-6-methoxyphenol + Prephenate + Acceptor <=> 2-Methoxy-6-all-trans-polyprenyl-1,4-benzoquinol + Phenylpyruvate + CO2 + Reduced acceptor (R13440, EC 1.97.1.15). Catalysed by 2-(all-trans-polyprenyl)phenol 6-hydroxylase (prephenate) UbiU: yhbU.

This pathway is Metabolic pathways - Agrobacterium pusense IRBG74.
KEGG pathway rir01100
